Propanoate metabolism in Enterococcus faecalis 2924
Subsystem of AGORA2 Enterococcus faecalis 2924, a genome-scale metabolic model of Enterococcus faecalis 2924, version 2.01. It holds 4 reactions and 4 genes.

- Acetoacetate + ATP + CoA => Acetoacetyl-CoA + AMP + Diphosphate in the cytosol. Acetoacetyl Coenzyme A:Acetate Coa-Transferase (EC 6.2.1.16), encoded by Q9O_RS05400 and unknown gene.
- 2-Oxobutanoate + CoA => Formate + Propanoyl-CoA in the cytosol. 2-Oxobutanoate formate lyase (EC 2.3.1.54), encoded by Q9O_RS09860.
- phosphate + Propanoyl-CoA => CoA + Propanoyl phosphate in the cytosol. Phosphate acetyltransferase (EC 2.3.1.8), encoded by Q9O_RS07000.
- ADP + Propanoyl phosphate <=> ATP + Propionate in the cytosol. Propionate kinase (EC 2.7.2.1), encoded by Q9O_RS11960.

Genes: Q9O_RS05400, Q9O_RS09860, Q9O_RS11960, Q9O_RS07000